One subsystem of SR_BR (itsamit/BovineGut), a genome-scale metabolic model of an organism or community that the file does not name: 5 reactions and 3 genes.
The model file names no subsystems; reactions are grouped by the subsystem or pathway that their identifiers have in BiGG, VMH, KEGG or MetaCyc, so a group may be only a fragment of its pathway.

1. Retinol:NAD+ oxidoreductase, EC 1.1.1.1, 1.1.1.105
   Retinol + NAD <=> Retinal + NADH + H+  (c0sr)
   Genes: fig|6666666.1104745.peg.243

2. Palmitoyl-CoA:retinol O-acyltransferase, EC 2.3.1.76
   Palmitoyl-CoA + Retinol <=> Retinol palmitate + CoA  (c0br)
   Genes: fig|6666666.1104739.peg.158

3. Acyl-CoA:retinol O-acyltransferase, EC 2.3.1.76
   Retinol + Acyl-CoA <=> Retinyl ester + CoA + H+  (c0br)
   Genes: fig|6666666.1104739.peg.158

4. Retinol:NAD+ oxidoreductase, EC 1.1.1.1, 1.1.1.105
   NAD + Retinol <=> Retinal + NADH + H+  (c0br)
   Genes: fig|6666666.1104739.peg.953

5. Palmitoyl-CoA:retinol O-acyltransferase, EC 2.3.1.76
   11-cis-Retinol + Palmitoyl-CoA <=> 11-cis-Retinyl palmitate + CoA  (c0br)
   Genes: fig|6666666.1104739.peg.158

Subsystem: Retinol metabolism